MetaCyc:L-tryptophan biosynthesis in an organism or community that the file does not name
Subsystem of Model Exported from COBRA Toolbox (emilpaulitz/PCM), a genome-scale metabolic model of an organism or community that the file does not name. It holds 27 reactions and 17 genes.

reaction | equation | compartment | EC | gene rule | PMID
Chorismate pyruvate-lyase (amino-accepting) | Glutamine + Chorismate + 31.5484 prot_A0A1I9LMN9 + 28.0431 prot_G00496 + 14.5216 prot_Q9FJM5 + 12.636 prot_Q9FXK1 → Pyruvate + Glutamate + H+, proton + Anthranilate | chloroplast | 4.1.3.27 | ATTanz_1_2G29160 and At1g24807 and At3g55870 and At5g57890 | -
(1S,2R)-1-C-(indol-3-yl)glycerol 3-phosphate D-glyceraldehyde-3-phosphate-lyase (reversible) | 2 H+, proton + Glyceraldehyde 3-phosphate + Indole + 1095.28 prot_G00869 + 1712.74 prot_G01029 → Indoleglycerol phosphate | chloroplast | 4.2.1.20, 4.1.2.8 | ATTanz_1_3G50300 and ATTanz_1_4G34190 | -
(1S,2R)-1-C-(indol-3-yl)glycerol 3-phosphate D-glyceraldehyde-3-phosphate-lyase | Indoleglycerol phosphate + 494.642 prot_G00869 + 773.495 prot_G01029 → 2 H+, proton + Glyceraldehyde 3-phosphate + Indole | chloroplast | 4.2.1.20, 4.1.2.8 | ATTanz_1_3G50300 and ATTanz_1_4G34190 | -
(1S,2R)-1-C-(indol-3-yl)glycerol 3-phosphate D-glyceraldehyde-3-phosphate-lyase (reversible) | 2 H+, proton + Glyceraldehyde 3-phosphate + Indole + 1095.28 prot_G00869 + 1712.74 prot_G01043 → Indoleglycerol phosphate | chloroplast | 4.2.1.20, 4.1.2.8 | ATTanz_1_3G50300 and ATTanz_1_4G34220 | -
(1S,2R)-1-C-(indol-3-yl)glycerol 3-phosphate D-glyceraldehyde-3-phosphate-lyase | Indoleglycerol phosphate + 494.642 prot_G00869 + 773.495 prot_G01043 → 2 H+, proton + Glyceraldehyde 3-phosphate + Indole | chloroplast | 4.2.1.20, 4.1.2.8 | ATTanz_1_3G50300 and ATTanz_1_4G34220 | -
(1S,2R)-1-C-(indol-3-yl)glycerol 3-phosphate D-glyceraldehyde-3-phosphate-lyase (reversible) | 2 H+, proton + Glyceraldehyde 3-phosphate + Indole + 1095.28 prot_G00869 + 3461.67 prot_G01194 → Indoleglycerol phosphate | chloroplast | 4.2.1.20, 4.1.2.8 | ATTanz_1_3G50300 and ATTanz_1_4G34280 | -
(1S,2R)-1-C-(indol-3-yl)glycerol 3-phosphate D-glyceraldehyde-3-phosphate-lyase | Indoleglycerol phosphate + 494.642 prot_G00869 + 1563.33 prot_G01194 → 2 H+, proton + Glyceraldehyde 3-phosphate + Indole | chloroplast | 4.2.1.20, 4.1.2.8 | ATTanz_1_3G50300 and ATTanz_1_4G34280 | -
(1S,2R)-1-C-(indol-3-yl)glycerol 3-phosphate D-glyceraldehyde-3-phosphate-lyase (reversible) | 2 H+, proton + Glyceraldehyde 3-phosphate + Indole + 1095.28 prot_G00869 + 3434.37 prot_G01139 → Indoleglycerol phosphate | chloroplast | 4.2.1.20, 4.1.2.8 | ATTanz_1_3G50300 and ATTanz_1_4G34300 | -
(1S,2R)-1-C-(indol-3-yl)glycerol 3-phosphate D-glyceraldehyde-3-phosphate-lyase | Indoleglycerol phosphate + 494.642 prot_G00869 + 1551 prot_G01139 → 2 H+, proton + Glyceraldehyde 3-phosphate + Indole | chloroplast | 4.2.1.20, 4.1.2.8 | ATTanz_1_3G50300 and ATTanz_1_4G34300 | -
(1S,2R)-1-C-(indol-3-yl)glycerol 3-phosphate D-glyceraldehyde-3-phosphate-lyase (reversible) | 2 H+, proton + Glyceraldehyde 3-phosphate + Indole + 1095.28 prot_G00869 + 1683.57 prot_G01518 → Indoleglycerol phosphate | chloroplast | 4.2.1.20, 4.1.2.8 | ATTanz_1_3G50300 and ATTanz_1_5G54510 | -
(1S,2R)-1-C-(indol-3-yl)glycerol 3-phosphate D-glyceraldehyde-3-phosphate-lyase | Indoleglycerol phosphate + 494.642 prot_G00869 + 760.323 prot_G01518 → 2 H+, proton + Glyceraldehyde 3-phosphate + Indole | chloroplast | 4.2.1.20, 4.1.2.8 | ATTanz_1_3G50300 and ATTanz_1_5G54510 | -
N-(5-Phospho-beta-D-ribosyl)anthranilate ketol-isomerase | 3 H+, proton + N-(5-Phospho-D-ribosyl)anthranilate + 0.0526624 prot_G00081 → 1-(2-Carboxyphenylamino)-1-deoxy-D-ribulose 5-phosphate | chloroplast | 5.3.1.24 | ATTanz_1_1G16600 | -
1-(2-Carboxyphenylamino)-1-deoxy-D-ribulose-5-phosphate carboxy-lyase(cyclizing) | 1-(2-Carboxyphenylamino)-1-deoxy-D-ribulose 5-phosphate + 0.447034 prot_standard → H2O, water + Indoleglycerol phosphate + CO2, carbon dioxide | chloroplast | 4.1.1.48 | - | -
N-(5-Phospho-beta-D-ribosyl)anthranilate ketol-isomerase | 3 H+, proton + N-(5-Phospho-D-ribosyl)anthranilate + 0.063015 prot_G00026 → 1-(2-Carboxyphenylamino)-1-deoxy-D-ribulose 5-phosphate | chloroplast | 5.3.1.24 | ATTanz_1_1G36090 | -
N-(5-Phospho-beta-D-ribosyl)anthranilate ketol-isomerase | 3 H+, proton + N-(5-Phospho-D-ribosyl)anthranilate + 0.0541303 prot_G01378 → 1-(2-Carboxyphenylamino)-1-deoxy-D-ribulose 5-phosphate | chloroplast | 5.3.1.24 | ATTanz_1_5G14340 | -
L-serine hydro-lyase (adding indole; L-tryptophan-forming) | Indole + Serine + 1095.28 prot_G00869 + 1712.74 prot_G01029 → H2O, water + L-Tryptophan | chloroplast | 4.2.1.20 | ATTanz_1_3G50300 and ATTanz_1_4G34190 | -
L-serine hydro-lyase (adding indole; L-tryptophan-forming) | Indole + Serine + 1095.28 prot_G00869 + 1712.74 prot_G01043 → H2O, water + L-Tryptophan | chloroplast | 4.2.1.20 | ATTanz_1_3G50300 and ATTanz_1_4G34220 | -
L-serine hydro-lyase (adding indole; L-tryptophan-forming) | Indole + Serine + 1095.28 prot_G00869 + 3461.67 prot_G01194 → H2O, water + L-Tryptophan | chloroplast | 4.2.1.20 | ATTanz_1_3G50300 and ATTanz_1_4G34280 | -
L-serine hydro-lyase (adding indole; L-tryptophan-forming) | Indole + Serine + 1095.28 prot_G00869 + 3434.37 prot_G01139 → H2O, water + L-Tryptophan | chloroplast | 4.2.1.20 | ATTanz_1_3G50300 and ATTanz_1_4G34300 | -
L-serine hydro-lyase (adding indole; L-tryptophan-forming) | Indole + Serine + 1095.28 prot_G00869 + 1683.57 prot_G01518 → H2O, water + L-Tryptophan | chloroplast | 4.2.1.20 | ATTanz_1_3G50300 and ATTanz_1_5G54510 | -
N-(5-Phospho-D-ribosyl)anthranilate:pyrophosphate phosphoribosyl-transferase (reversible) | Anthranilate + 5-Phosphoribosyl 1-pyrophosphate + 2.42494 prot_G01416 → Diphosphate, Pyrophosphate + N-(5-Phospho-D-ribosyl)anthranilate | chloroplast | 2.4.2.18 | ATTanz_1_5G25560 | -
N-(5-Phospho-D-ribosyl)anthranilate:pyrophosphate phosphoribosyl-transferase | Diphosphate, Pyrophosphate + N-(5-Phospho-D-ribosyl)anthranilate + 2.42494 prot_G01416 → Anthranilate + 5-Phosphoribosyl 1-pyrophosphate | chloroplast | 2.4.2.18 | ATTanz_1_5G25560 | -
Chorismate pyruvate-lyase (amino-accepting) | Glutamine + Chorismate + 31.5484 prot_A0A1I9LMN9 + 28.0431 prot_G00496 + 11.8257 prot_Q9FE37 + 14.5216 prot_Q9FJM5 → Pyruvate + Glutamate + H+, proton + Anthranilate | chloroplast | 4.1.3.27 | ATTanz_1_2G29160 and At1g24909 and At3g55870 and At5g57890 | -
Chorismate pyruvate-lyase (amino-accepting) | Glutamine + Chorismate + 31.5484 prot_A0A1I9LMN9 + 28.0431 prot_G00496 + 14.5881 prot_Q42565 + 14.5216 prot_Q9FJM5 → Pyruvate + Glutamate + H+, proton + Anthranilate | chloroplast | 4.1.3.27 | ATTanz_1_2G29160 and At1g25220 and At3g55870 and At5g57890 | -
Chorismate pyruvate-lyase (amino-accepting) | Glutamine + Chorismate + 28.0431 prot_G00496 + 31.7586 prot_P32068 + 14.5216 prot_Q9FJM5 + 12.636 prot_Q9FXK1 → Pyruvate + Glutamate + H+, proton + Anthranilate | chloroplast | 4.1.3.27 | ATTanz_1_2G29160 and At1g24807 and At5g05730 and At5g57890 | -
Chorismate pyruvate-lyase (amino-accepting) | Glutamine + Chorismate + 28.0431 prot_G00496 + 31.7586 prot_P32068 + 11.8257 prot_Q9FE37 + 14.5216 prot_Q9FJM5 → Pyruvate + Glutamate + H+, proton + Anthranilate | chloroplast | 4.1.3.27 | ATTanz_1_2G29160 and At1g24909 and At5g05730 and At5g57890 | -
Chorismate pyruvate-lyase (amino-accepting) | Glutamine + Chorismate + 28.0431 prot_G00496 + 31.7586 prot_P32068 + 14.5881 prot_Q42565 + 14.5216 prot_Q9FJM5 → Pyruvate + Glutamate + H+, proton + Anthranilate | chloroplast | 4.1.3.27 | ATTanz_1_2G29160 and At1g25220 and At5g05730 and At5g57890 | -